One subsystem of AGORA2 Lactobacillus paracasei M36, a genome-scale metabolic model of Lactobacillus paracasei M36, version 2.01: 8 reactions and 8 genes.
Reactions are grouped by the subsystem they have in other AGORA2 strains.

- D-Glutamate <-> L-glutamate in the cytoplasm. glutamate racemase (EC 5.1.1.3), encoded by 1051657.3.936.peg. MetaNetX MNXR31606.
- 2-Oxoglutarate + L-alanine <-> L-glutamate + Pyruvate in the cytoplasm. L-Alanine Transaminase (EC 2.6.1.2), no gene assigned. Rhea 19456; KEGG R00258; MetaNetX MNXR95698.
- ATP + L-glutamate + H+ <-> ADP + L-Glutamyl 1-phosphate in the cytoplasm. ATP:L-glutamate 1-phosphotransferase, encoded by LCAM36_RS09165 or WP_003564267.1.
- ATP + L-glutamate + Ammonium -> ADP + L-glutamine + H+ + phosphate in the cytoplasm. Glutamine Synthetase (EC 6.3.1.2), encoded by 1051657.3.1959_18.peg. Rhea 16172; KEGG R00253; MetaNetX MNXR100024.
- 2 L-glutamate + NADP+ <-> 2-Oxoglutarate + L-glutamine + H+ + NADPH in the cytoplasm. L-Glutamate:NADP+ oxidoreductase (transaminating) (EC 1.4.1.13), encoded by LCAM36_RS02025 and LCAM36_RS02020. MetaNetX MNXR31609.
- L-glutamate + H2O + NADP+ <-> 2-Oxoglutarate + H+ + NADPH + Ammonium in the cytoplasm. glutamate dehydrogenase (NADP) (EC 1.4.1.4), encoded by 1051657.3.827_8.peg. MetaNetX MNXR82980.
- 2-Oxoglutarate + L-glutamine + H+ + NADH -> 2 L-glutamate + NAD+ in the cytoplasm. glutamate synthase (NADH2) (EC 1.4.1.13), encoded by 1051657.3.2753_1.peg. MetaNetX MNXR31608.
- L-glutamate + H+ -> 4-Aminobutanoate + CO2 in the cytoplasm. Glutamate Decarboxylase (EC 4.1.1.15), no gene assigned. Rhea 17788; KEGG R00261; MetaNetX MNXR95942.

Subsystem: Glutamate metabolism